EMBL GEMs Staphylococcus pettenkoferi FDAARGOS 288: Exchange and demand reactions
Organism: Staphylococcus pettenkoferi FDAARGOS 288
135 reactions.

Boundary reactions, extracellular space, both ways: H2O; Meso-2,6-Diaminoheptanedioate; 2-Dehydro-D-gluconate; H+; 2-Phosphoglycolate; L-Leucine; 3-Oxoadipate; L-Alanine; Chloride; L-alanine-D-glutamate-meso-2,6-diaminoheptanedioate-D-alanine; L-Arabinose; Acetaldehyde; N-Acetyl-D-glucosamine; Choline; N-Acetylmuramate; N-Acetylneuraminate; Phosphate; Riboflavin; Ammonium; 2-Oxoglutarate; L-Malate; D-Alanyl-D-alanine; D-Alanine; Glycine; L-Serine; L-Threonine; L-Arginine; Cys-Gly; N-Acetyl-D-glucosamine(anhydrous)N-Acetylmuramic acid; Fe3+; L-Lysine; Ornithine; L-Phenylalanine; Potassium; L-Proline; Beta-Alanine; Methanol; Butyrate (n-C4:0); Calcium; 1,5-Diaminopentane; Catechol; Cellulose (n=6 repeating units); Citrate; Magnesium; Mn2+; Co2+; Zinc; Succinate; Formate; CO2; L-Carnitine; Cu2+; O2; L-Glutamate; Cytidine; Diacetyl; Dihydroxyacetone; Deoxyribose; D-Serine; D-Galacturonate; Ethanolamine; Fe2+; Fe-enterobactin; D-Fructose; Glycerophosphoglycerol; D-Galactose; D-Galactarate; Reduced glutathione; D-Gluconate; D-Glucarate; D-Glucuronate; D-Glyceraldehyde; Glycine betaine; Glycerol; Guanine; Hydrogen sulfide; L-Histidine; 4-Hydroxyphenylacetate; Hypoxanthine; L-Isoleucine; Myo-Inositol; Lactose; L-alanine-L-glutamate; L-Lactate; D-Mannose; Two linked disacharide pentapeptide murein units (uncrosslinked, middle of chain); Two disacharide linked murein units, pentapeptide crosslinked tetrapeptide (A2pm->D-ala) (middle of chain); Two disacharide linked murein units, pentapeptide corsslinked tripeptide (A2pm->A2pm) (middle of chain); Three linked disacharide pentapeptide murein units (uncrosslinked, middle of chain); Three disacharide linked murein units (pentapeptide crosslinked tetrapeptide (A2pm->D-ala) tetrapeptide corsslinked tetrapeptide (A2pm->D-ala)) (middle of chain); Two disacharide linked murein units, tetrapeptide corsslinked tetrapeptide (A2pm->D-ala) (middle of chain); Three disacharide linked murein units (tetrapeptide crosslinked tetrapeptide (A2pm->D-ala) & tetrapeptide corsslinked tetrapeptide (A2pm->D-ala)) (middle of chain); Two linked disacharide pentapeptide and tetrapeptide murein units (uncrosslinked, middle of chain); Two linked disacharide tetrapeptide murein units (uncrosslinked, middle of chain); Two linked disacharide tetrapeptide and tripeptide murein units (uncrosslinked, middle of chain); Two linked disacharide pentapeptide and tripeptide murein units (uncrosslinked, middle of chain); Melibiose; L-Methionine; L Methionine S oxide; L methionine R oxide; D-Mannitol; Molybdate; Undecaprenyl-diphospho-N-acetylmuramoyl-(N-acetylglucosamine)-L-ala-D-glu-meso-2,6-diaminopimeloyl-D-ala-D-ala; Undecaprenyl diphosphate; Methanesulfonate; Nicotinate; Nitrite; Nitrate; Nitric oxide; Uridine; Putrescine; Sulfate; L-Valine; Raffinose; Spermidine; Urea; Salmochelin-S2-Fe-III; Salmochelin-S4-Fe-III; Salmochelin-S4; Salmochelin-SX; D-Sorbitol; Sulfur; Sucrose; Thymidine; Trimethylamine; Trimethylamine N-oxide; Trehalose; Uracil; Xanthine; D-Xylose.
Boundary reactions, cytosol, leaves the system: 4-Hydroxy-benzyl alcohol; Bis-molybdopterin guanine dinucleotide; Heme O; (2R,4S)-2-methyl-2,3,3,4-tetrahydroxytetrahydrofuran; Siroheme.